Sulfur metabolism in Ruegeria pomeroyi (strain ATCC 700808 / DSM 15171 / DSS-3)
Subsystem of Path2Models BMID000000140623, a genome-scale metabolic model of Ruegeria pomeroyi (strain ATCC 700808 / DSM 15171 / DSS-3). It holds 13 reactions and 9 genes.
The model assigns no subsystems; reactions are grouped by the KEGG pathway of their KEGG reaction, so a group may be only a fragment of its pathway. Arrows are two-way because the pipeline did not curate directions.

1. O3-acetyl-L-serine:hydrogen-sulfide 2-amino-2-carboxyethyltransferase (MNXR30965_i), EC 2.5.1.47, 2.5.1.49, 2.5.1.65, 4.2.99.8
   acetate + L-cysteine zwitterion <=> O-acetyl-L-serine zwitterion + hydrogen sulfide  (intracellular)
   Genes: SPO1921 or SPO2246

2. acetyl-CoA:L-serine O-acetyltransferase (MNXR4808_i), EC 2.3.1.30
   CoA + O-acetyl-L-serine zwitterion <=> acetyl-CoA(4-) + L-serine  (intracellular)
   Genes: SPO2247

3. O4-succinyl-L-homoserine:hydrogen sulfide S-(3-amino-3-carboxypropyl)transferase (MNXR32404_i), EC 2.5.1.-, 2.5.1.48, 4.2.99.9
   O-succinyl-L-homoserinate(1-) + hydrogen sulfide <=> homocysteine zwitterion + succinate(2-)  (intracellular)
   Genes: SPO1351

4. hydrogen-sulfide:NADP+ oxidoreductase (MNXR32737_i), EC 1.8.1.2, 1.8.2.2
   3 H2O + 3 NADP(+) + hydrogen sulfide <=> 3 H(+) + 3 NADPH + HSO(3)(-)  (intracellular)
   Genes: SPO2634

5. adenosine 3',5'-bisphosphate,sulfite:oxidized-thioredoxin oxidoreductase (3'-phosphoadenosine-5'-phosphosulfate -forming) (MNXR4102_i), EC 1.8.4.8
   H(+) + thioredoxin disulfide + adenosine 3',5'-bisphosphate + HSO(3)(-) <=> thioredoxin + 3'-phosphoadenosine-5'-phosphosulfate  (intracellular)
   Genes: SPO2635

6. 3'-Phospho-5'-adenylyl sulfate 3'-phosphohydrolase (MNXR966_i), EC 3.1.3.7
   H2O + 3'-phosphoadenosine-5'-phosphosulfate <=> adenosine 5'-phosphosulfate + phosphate  (intracellular)
   Genes: SPO0039

7. ATP:sulfate adenylyltransferase (MNXR4764_i), EC 2.7.7.4
   H(+) + ATP + sulfate <=> diphosphate(3-) + adenosine 5'-phosphosulfate  (intracellular)
   Genes: SPO0900

8. ATP:adenylylsulfate 3'-phosphotransferase (MNXR513_i), EC 2.7.1.25
   H(+) + 3'-phosphoadenosine-5'-phosphosulfate + ADP <=> adenosine 5'-phosphosulfate + ATP  (intracellular)
   Genes: SPO0039

9. ADP:sulfate adenylyltransferase (MNXR4859_i), EC 2.7.7.5
   H(+) + sulfate + ADP <=> adenosine 5'-phosphosulfate + phosphate  (intracellular)
   Genes: SPO0900

10. Adenylylsulfate sulfohydrolase (MNXR5457_i), EC 3.6.2.1
   H2O + adenosine 5'-phosphosulfate <=> 2 H(+) + AMP + sulfate  (intracellular)
   Genes: SPO0900

11. Hydrogen-sulfide:ferredoxin oxidoreductase (MNXR56739_i), EC 1.8.7.1
   8 H(+) + 3 reduced ferredoxin + HSO(3)(-) <=> 3 oxidized ferredoxin + 3 H2O + hydrogen sulfide  (intracellular)
   Genes: SPO2634

12. hydrogen-sulfide:acceptor oxidoreductase (MNXR56720_i), EC 1.8.99.1
   3 H2O + hydrogen sulfide + an oxidized electron acceptor <=> 6 H(+) + AH2 + HSO(3)(-)  (intracellular)
   Genes: SPO2634

13. Succinyl-CoA:L-homoserine O-succinyltransferase (MNXR3051_i), EC 2.3.1.46
   CoA + O-succinyl-L-homoserinate(1-) <=> L-homoserine zwitterion + succinyl-CoA(5-)  (intracellular)
   Genes: SPO1729

Genes: SPO0900, SPO1351, SPO1921, SPO2246, SPO2247, SPO1729, SPO0039, SPO2635, SPO2634